Path2Models BMID000000141297: Riboflavin metabolism
Organism: Escherichia coli O26:H11 (strain 11368 / EHEC)
13 reactions and 18 genes.
The model assigns no subsystems; reactions are grouped by the KEGG pathway of their KEGG reaction, so a group may be only a fragment of its pathway. Arrows are two-way because the pipeline did not curate directions.

reaction | equation | compartment | EC | gene rule | PMID
MNXR55426_i: ATP:FMN adenylyltransferase | H(+) + ATP + flavin mononucleotide <=> diphosphate(3-) + FAD | intracellular | 2.7.7.2 | ECO26_0025 or MetaCyc_GCY7_25_MONOMER | -
MNXR2835_i: GTP 7,8-8,9-dihydrolase (diphosphate-forming) | 3 H2O + GTP <=> 2 H(+) + diphosphate(3-) + formate + 2,5-diamino-4-hydroxy-6-(5-phosphonatoribosylamino)pyrimidine(3-) | intracellular | 3.5.4.25 | ECO26_1843 or MetaCyc_GCY7_1896_MONOMER | -
MNXR1583_i: 2,5-Diamino-6-hydroxy-4-(5-phosphoribosylamino)-pyrimidine 2-aminohydrolase | H(+) + H2O + 2,5-diamino-4-hydroxy-6-(5-phosphonatoribosylamino)pyrimidine(3-) <=> NH4(+) + 5-amino-6-(5-phospho-D-ribosylamino)uracil | intracellular | 3.5.4.26 | ECO26_0446 or MetaCyc_GCY7_456_MONOMER | -
MNXR745_i: 5-amino-6-(5-phosphoribitylamino)uracil:NADP+ 1'-oxidoreductase | H(+) + 5-amino-6-(5-phospho-D-ribosylamino)uracil + NADPH <=> 5-amino-6-(5-phospho-D-ribitylamino)uracil + NADP(+) | intracellular | 1.1.1.193 | ECO26_0446 or MetaCyc_GCY7_456_MONOMER | -
MNXR4352_i: R07280 | 5-amino-6-(D-ribitylamino)uracil + phosphate <=> 5-amino-6-(5-phospho-D-ribitylamino)uracil + H2O | intracellular | 3.1.3.- | - | -
MNXR55424_i: FMNH2:NADP+ oxidoreductase | 2 H(+) + flavin mononucleotide + NADPH <=> FMNH2 + NADP(+) | intracellular | 1.5.1.-, 1.5.1.29, 1.5.1.38, 1.5.1.39 | ECO26_1064 or ECO26_4743 or MetaCyc_GCY7_4898_MONOMER or MetaCyc_GCY7_1095_MONOMER | -
MNXR55427_i: FMNH2:NAD+ oxidoreductase | 2 H(+) + NADH(2-) + flavin mononucleotide <=> FMNH2 + NAD(+) | intracellular | 1.5.1.-, 1.5.1.29, 1.5.1.39, 1.5.1.41, 1.5.1.42 | ECO26_4743 or ECO26_1064 | -
MNXR55201_i: D-ribulose 5-phosphate formate-lyase (L-3,4-dihydroxybutan-2-one 4-phosphate-forming) | H(+) + 1-deoxy-L-glycero-tetrulose 4-phosphate + formate <=> D-ribulose 5-phosphate(2-) | intracellular | 4.1.99.12 | ECO26_4143 or MetaCyc_GCY7_4273_MONOMER | -
MNXR54973_i: riboflavin-5-phosphate phosphohydrolase (acid optimum) | H2O + flavin mononucleotide <=> riboflavin + phosphate | intracellular | 3.1.3.-, 3.1.3.2 | ECO26_1535 or ECO26_5172 | -
MNXR55877_i: ATP:riboflavin 5'-phosphotransferase | H(+) + flavin mononucleotide + ADP <=> riboflavin + ATP | intracellular | 2.7.1.26 | ECO26_0025 or MetaCyc_GCY7_25_MONOMER | -
MNXR4584_i: 6,7-Dimethyl-8-(1-D-ribityl)lumazine:6,7-dimethyl-8-(1-D-ribityl)lumazine 2,3-butanediyltransferase | H(+) + riboflavin + 5-amino-6-(D-ribitylamino)uracil <=> H(+) + 2 6,7-dimethyl-8-(1-D-ribityl)lumazine | intracellular | 2.5.1.9 | ECO26_2392 or MetaCyc_GCY7_2455_MONOMER | -
MNXR55878_i: 5-amino-6-(D-ribitylamino)uracil butanedionetransferase | H(+) + 6,7-dimethyl-8-(1-D-ribityl)lumazine + 2 H2O + phosphate <=> H(+) + 1-deoxy-L-glycero-tetrulose 4-phosphate + 5-amino-6-(D-ribitylamino)uracil | intracellular | 2.5.1.78, 2.5.1.9 | ECO26_0447 or MetaCyc_GCY7_457_MONOMER | -
MNXR57281_i: CTP:riboflavin 5'-phosphotransferase | H(+) + CDP + flavin mononucleotide <=> riboflavin + CTP(3-) | intracellular | 2.7.1.161 | ECO26_0025 | -